Benzoate degradation in Bacteroides salanitronis (metagenomic species pangenome msp_0934)
Subsystem of Gut microbiome atlas model msp_0934, a genome-scale metabolic model of Bacteroides salanitronis (metagenomic species pangenome msp_0934). It holds 3 reactions.
The model file names no subsystems; reactions are grouped by the subsystem or pathway that their identifiers have in BiGG, VMH, KEGG or MetaCyc, so a group may be only a fragment of its pathway.

- H2O + 2-Hydroxymuconic semialdehyde => Formate + H+ + Oxopent-4-enoate in the cytosol. 2-hydroxymuconic semi-aldehyde (EC 3.7.1.9), no gene assigned.
- H+ + 4-Carboxymuconolactone <=> CO2 + 3-oxoadipate-enol-lactone in the cytosol. 4-Carboxymuconolactone carboxy-lyase (EC 4.1.1.44), no gene assigned.
- H2O + 3-oxoadipate-enol-lactone => H+ + 3-Oxoadipate in the cytosol. 4-Carboxymethylbut-3-en-4-olide enol-lactonohydrolase (EC 3.1.1.24), no gene assigned.